Lysine metabolism in an organism or community that the file does not name
Subsystem of tarmodel019D (hongzhonglu/AlphaGEM), a genome-scale metabolic model of an organism or community that the file does not name. It holds 7 reactions and 12 genes.
The model file names no subsystems; reactions are grouped by the subsystem or pathway that their identifiers have in BiGG, VMH, KEGG or MetaCyc, so a group may be only a fragment of its pathway.

1. alpha-aminoadipate aminotransferase;L-2-aminoadipate aminotransferase;2-aminoadipate-2-oxoglutarate aminotransferase, EC 2.6.1.39
   L-2-aminoadipate + 2-Oxoglutarate ⇌ 2-Oxoadipate + L-Glutamate  (cytosol)
   Genes: 2_2065 or 3_2208

2. 2-Oxoadipate:lipoamde 2-oxidoreductase(decarboxylating and acceptor-succinylating), EC 1.2.4.2, 1.8.1.4, 2.3.1.61
   2-Oxoadipate + Coenzyme A + Nicotinamide adenine dinucleotide → CO2 + Glutaryl-CoA + Nicotinamide adenine dinucleotide - reduced  (cytosol)
   Genes: 3_1574 and (3_4421 or 3_4421 or 3_4421) and (2_1121 or 3_4422 or 3_1734)

3. glutaryl-CoA dehydrogenase (citosol), EC 1.3.8.6
   Flavin adenine dinucleotide oxidized + Glutaryl-CoA + H+ ⇌ Crotonoyl-CoA + CO2 + Flavin adenine dinucleotide reduced  (cytosol)
   Genes: 3_4652

4. 5-aminopentanoate:2-oxoglutarate aminotransferase, EC 2.6.1.48
   5-Aminopentanoate + 2-Oxoglutarate ⇌ L-Glutamate + 5-Oxopentanoate  (cytosol)

5. glutarate-semialdehyde:NAD+ oxidoreductase, EC 1.2.1.20
   H2O + Nicotinamide adenine dinucleotide + 5-Oxopentanoate → Glutarate + 2 H+ + Nicotinamide adenine dinucleotide - reduced  (cytosol)
   Genes: 2_1715 or 3_1783 or 3_1783 or 2_1715 or 3_1783 or 3_1783 or 3_1783 or 3_1211 or 3_1783 or 3_1414 or 2_1715 or 3_1783

6. Cadaverine aminotranferase
   1,5-Diaminopentane + 2-Oxoglutarate → L-Glutamate + H2O + H+ + Piperideine  (cytosol)

7. Piperideine dehydrogenase, EC 1.5.1
   2 H2O + Nicotinamide adenine dinucleotide + Piperideine → 5-Aminopentanoate + H+ + Nicotinamide adenine dinucleotide - reduced  (cytosol)